Glycerophospholipid metabolism in Lactobacillus siliginis DSM 22696
Subsystem of EMBL GEMs Lactobacillus siliginis DSM 22696, a genome-scale metabolic model of Lactobacillus siliginis DSM 22696. It holds 29 reactions and 6 genes.
The model file names no subsystems; reactions are grouped by the subsystem or pathway that their identifiers have in BiGG, VMH, KEGG or MetaCyc, so a group may be only a fragment of its pathway.

reaction | equation | compartment | EC | gene rule | PMID
2-acyl-glycerophospho-ethanolamine acyltransferase (n-C12:0) | 2-Acyl-sn-glycero-3-phosphoethanolamine (n-C12:0) + ATP + Dodecanoate (n-C12:0) => AMP + Phosphatidylethanolamine (didodecanoyl, n-C12:0) + Diphosphate | cytosol | - | - | -
2-acyl-glycerophospho-ethanolamine acyltransferase (n-C14:0) | 2-Acyl-sn-glycero-3-phosphoethanolamine (n-C14:0) + ATP + Tetradecanoate (n-C14:0) => AMP + Phosphatidylethanolamine (ditetradecanoyl, n-C14:0) + Diphosphate | cytosol | - | - | -
2-acyl-glycerophospho-ethanolamine acyltransferase (n-C14:1) | 2-Acyl-sn-glycero-3-phosphoethanolamine (n-C14:1) + ATP + Tetradecenoate (n-C14:1) => AMP + Phosphatidylethanolamine (ditetradec-7-enoyl, n-C14:1) + Diphosphate | cytosol | - | - | -
2-acyl-glycerophospho-ethanolamine acyltransferase (n-C18:0) | 2-Acyl-sn-glycero-3-phosphoethanolamine (n-C18:0) + ATP + Octadecanoate (n-C18:0) => AMP + Phosphatidylethanolamine (dioctadecanoyl, n-C18:0) + Diphosphate | cytosol | 2.3.1.40 | - | -
2-acyl-glycerophospho-ethanolamine acyltransferase (n-C18:1) | 2-Acyl-sn-glycero-3-phosphoethanolamine (n-C18:1) + ATP + Octadecenoate (n-C18:1) => AMP + Phosphatidylethanolamine (dioctadec-11-enoyl, n-C18:1) + Diphosphate | cytosol | - | - | -
Diacylglycerol kinase (n-C12:0) | 1,2-Diacyl-sn-glycerol (didodecanoyl, n-C12:0) + ATP => ADP + H+ + 1,2-didodecanoyl-sn-glycerol 3-phosphate | cytosol | - | WP_057809093.1 or WP_057810338.1 | -
Diacylglycerol kinase (n-C16:0) | 1,2-Diacyl-sn-glycerol (dihexadecanoyl, n-C16:0) + ATP => ADP + H+ + 1,2-dihexadecanoyl-sn-glycerol 3-phosphate | cytosol | 2.7.1.107 | WP_057809093.1 or WP_057810338.1 | -
CDP-diacylglycerol synthetase (n-C16:0) | CTP + H+ + 1,2-dihexadecanoyl-sn-glycerol 3-phosphate => CDP-1,2-dihexadecanoylglycerol + Diphosphate | cytosol | 2.7.7.41 | WP_057810462.1 | -
CDPPT160 | CDP-1,2-dihexadecanoylglycerol + Myo-Inositol => CMP + H+ + Phosphatidyl 1D myo inositol | cytosol | - | - | -
Diacylglycerol kinase (n-C18:0) | 1,2-Diacyl-sn-glycerol (dioctadecanoyl, n-C18:0) + ATP => ADP + H+ + 1,2-dioctadecanoyl-sn-glycerol 3-phosphate | cytosol | - | WP_057809093.1 or WP_057810338.1 | -
Diacylglycerol kinase (n-C18:1) | 1,2-Diacyl-sn-glycerol (dioctadec-11-enoyl, n-C18:1) + ATP => ADP + H+ + 1,2-dioctadec-11-enoyl-sn-glycerol 3-phosphate | cytosol | - | WP_057809093.1 or WP_057810338.1 | -
Lysophospholipase L2 (2-acylglycerophosphotidate, n-C16:0) | 2-hexadecanoyl-sn-glycerol 3-phosphate + H2O => Glycerol 3-phosphate + 2 H+ + Hexadecanoate (n-C16:0) | cytosol | 3.1.1.5 | - | -
Glycerol-3-phosphate acyltransferase (C16:0) | Glycerol 3-phosphate + Palmitoyl-ACP (n-C16:0ACP) => 1-hexadecanoyl-sn-glycerol 3-phosphate + Acyl carrier protein | cytosol | 2.3.1.15 | WP_057808753.1 or WP_057808938.1 | -
1-hexadecanoyl-sn-glycerol 3-phosphate O-acyltransferase (n-C16:0) | 1-hexadecanoyl-sn-glycerol 3-phosphate + Palmitoyl-ACP (n-C16:0ACP) => Acyl carrier protein + 1,2-dihexadecanoyl-sn-glycerol 3-phosphate | cytosol | 2.3.1.51 | - | -
Glycerol-3-phosphate dehydrogenase (NAD) | Glycerol 3-phosphate + NAD+ <=> Dihydroxyacetone phosphate + H+ + NADH | cytosol | 1.1.1.94 | WP_057809206.1 | -
2-acyl-glycerophospho-ethanolamine acyltransferase (n-C16:0) | 2-Acyl-sn-glycero-3-phosphoethanolamine (n-C16:0) + ATP + Hexadecanoate (n-C16:0) => AMP + Phosphatidylethanolamine (dihexadecanoyl, n-C16:0) + Diphosphate | cytosol | 2.3.1.40 | - | -
Phosphatidate phosphatase (periplasmic, n-C12:0) | H2O + 1,2-didodecanoyl-sn-glycerol 3-phosphate => 1,2-Diacyl-sn-glycerol (didodecanoyl, n-C12:0) + Phosphate | periplasm | - | - | -
Phosphatidate phosphatase (periplasmic, n-C18:0) | H2O + 1,2-dioctadecanoyl-sn-glycerol 3-phosphate => 1,2-Diacyl-sn-glycerol (dioctadecanoyl, n-C18:0) + Phosphate | periplasm | - | - | -
Phosphatidate phosphatase (periplasmic, n-C18:1) | H2O + 1,2-dioctadec-11-enoyl-sn-glycerol 3-phosphate => 1,2-Diacyl-sn-glycerol (dioctadec-11-enoyl, n-C18:1) + Phosphate | periplasm | - | - | -
Phospholipase A1 (phosphatidate, n-C16:0) (periplasm) | H2O + 1,2-dihexadecanoyl-sn-glycerol 3-phosphate => 2-hexadecanoyl-sn-glycerol 3-phosphate + Hexadecanoate (n-C16:0) | periplasm | 3.1.1.32 | - | -
Phospholipase A1 (phosphatidylethanolamine, n-C12:0) (periplasm) | H2O + Phosphatidylethanolamine (didodecanoyl, n-C12:0) => 2-Acyl-sn-glycero-3-phosphoethanolamine (n-C12:0) + Dodecanoate (n-C12:0) + H+ | periplasm | - | - | -
Phospholipase A1 (phosphatidylethanolamine, n-C14:0) (periplasm) | H2O + Phosphatidylethanolamine (ditetradecanoyl, n-C14:0) => 2-Acyl-sn-glycero-3-phosphoethanolamine (n-C14:0) + H+ + Tetradecanoate (n-C14:0) | periplasm | - | - | -
Phospholipase A1 (phosphatidylethanolamine, n-C14:1) (periplasm) | H2O + Phosphatidylethanolamine (ditetradec-7-enoyl, n-C14:1) => 2-Acyl-sn-glycero-3-phosphoethanolamine (n-C14:1) + H+ + Tetradecenoate (n-C14:1) | periplasm | - | - | -
Phospholipase A1 (phosphatidylethanolamine, n-C16:0) (periplasm) | H2O + Phosphatidylethanolamine (dihexadecanoyl, n-C16:0) => 2-Acyl-sn-glycero-3-phosphoethanolamine (n-C16:0) + H+ + Hexadecanoate (n-C16:0) | periplasm | 3.1.1.32 | - | -
Phospholipase A1 (phosphatidylethanolamine, n-C18:0) (periplasm) | H2O + Phosphatidylethanolamine (dioctadecanoyl, n-C18:0) => 2-Acyl-sn-glycero-3-phosphoethanolamine (n-C18:0) + H+ + Octadecanoate (n-C18:0) | periplasm | 3.1.1.32 | - | -
Phospholipase A1 (phosphatidylethanolamine, n-C18:1) (periplasm) | H2O + Phosphatidylethanolamine (dioctadec-11-enoyl, n-C18:1) => 2-Acyl-sn-glycero-3-phosphoethanolamine (n-C18:1) + H+ + Octadecenoate (n-C18:1) | periplasm | - | - | -
Sulfite reductase | 5 H+ + 3 NADH + Sulfite => 3 H2O + Hydrogen sulfide + 3 NAD+ | cytosol | - | - | -
Diacylglycerol kinase (n-C14:1) | 1,2-Diacyl-sn-glycerol (ditetradec-7-enoyl, n-C14:1) + ATP => ADP + H+ + 1,2-ditetradec-7-enoyl-sn-glycerol 3-phosphate | cytosol | - | WP_057810338.1 | -
Phosphatidate phosphatase (n-C14:1) | H2O + 1,2-ditetradec-7-enoyl-sn-glycerol 3-phosphate => 1,2-Diacyl-sn-glycerol (ditetradec-7-enoyl, n-C14:1) + Phosphate | cytosol | - | - | -

Genes: WP_057809093.1, WP_057810338.1, WP_057810462.1, WP_057808753.1, WP_057808938.1, WP_057809206.1